Lactobacillus salivarius strain CCuG38008 (Tjmoutinho/Lactobacillus): Naphthalene degradation
Organism: Ligilactobacillus salivarius
7 reactions and 3 genes.
The model file names no subsystems; reactions are grouped by the subsystem or pathway that their identifiers have in BiGG, VMH, KEGG or MetaCyc, so a group may be only a fragment of its pathway.

1. rxn04723, EC 1.2.1.-
   H2O + NAD + 3-Methylsalicylaldehyde ⇌ NADH + 2 H+ + 3-Methylsalicylate  (cytosol)
   Genes: 1624__SBML_DOTASBML_DOT__peg_._73

2. (2-naphthyl)methanol:NAD+ oxidoreductase, EC 1.1.1.1
   NAD + (2-Naphthyl)methanol ⇌ NADH + H+ + 2-Naphthaldehyde  (cytosol)
   Genes: 1624__SBML_DOTASBML_DOT__peg_._1455 or 1624__SBML_DOTASBML_DOT__peg_._1725

3. rxn04737, EC 1.2.1.-
   H2O + NAD + 2-Naphthaldehyde ⇌ NADH + 2 H+ + 2-Naphthoic acid  (cytosol)
   Genes: 1624__SBML_DOTASBML_DOT__peg_._73

4. salicylaldehyde:NAD+ oxidoreductase, EC 1.2.1.-, 1.2.1.65
   H2O + NAD + Salicylaldehyde ⇌ NADH + 2 H+ + SALC  (cytosol)
   Genes: 1624__SBML_DOTASBML_DOT__peg_._73

5. 1-hydroxymethylnaphthalene:NAD+ oxidoreductase, EC 1.1.1.1
   NAD + 1-Naphthalenemethanol ⇌ NADH + H+ + 1-Naphthaldehyde  (cytosol)
   Genes: 1624__SBML_DOTASBML_DOT__peg_._1455 or 1624__SBML_DOTASBML_DOT__peg_._1725

6. rxn04727, EC 1.2.1.-
   H2O + NAD + 1-Naphthaldehyde ⇌ NADH + 2 H+ + 1-Naphthoic acid  (cytosol)
   Genes: 1624__SBML_DOTASBML_DOT__peg_._73

7. rxn04744, EC 1.2.1.-
   H2O + NAD + 4-Hydroxymethylsalicylaldehyde ⇌ NADH + 2 H+ + 4-Hydroxymethylsalicylate  (cytosol)
   Genes: 1624__SBML_DOTASBML_DOT__peg_._73

Genes: 1624__SBML_DOTASBML_DOT__peg_._73, 1624__SBML_DOTASBML_DOT__peg_._1455, 1624__SBML_DOTASBML_DOT__peg_._1725